A KEGG organism pathway
Organism: Williamsia herbipolensis (Prokaryotes > Bacteria > Actinomycetota > Williamsia)
The steps and any description are KEGG's general ones. This genome's genes are matched to them by orthology.

[Reaction sequence 1]
Step 1: ADP => dADP. dADP + Thioredoxin disulfide + H2O <=> Thioredoxin + ADP (R02017, EC 1.17.4.1). Catalysed by ribonucleoside-diphosphate reductase alpha chain: nrdE (OG579_05825); ribonucleoside-diphosphate reductase beta chain: nrdF (OG579_05820).
Step 2: dADP <=> dATP. ATP + dADP <=> ADP + dATP (R01137, EC 2.7.4.6). Catalysed by nucleoside-diphosphate kinase: ndk (OG579_00475).
Step 3: New starting compound: GDP => dGDP. dGDP + Thioredoxin disulfide + H2O <=> GDP + Thioredoxin (R02019, EC 1.17.4.1). Catalysed by ribonucleoside-diphosphate reductase alpha chain: nrdE; ribonucleoside-diphosphate reductase beta chain: nrdF.
Step 4: dGDP <=> dGTP. ATP + dGDP <=> ADP + dGTP (R01857, EC 2.7.4.6). Catalysed by nucleoside-diphosphate kinase: ndk.
Step 5: New starting compound: CDP => dCDP. dCDP + Thioredoxin disulfide + H2O <=> Thioredoxin + CDP (R02024, EC 1.17.4.1). Catalysed by ribonucleoside-diphosphate reductase alpha chain: nrdE; ribonucleoside-diphosphate reductase beta chain: nrdF.
Step 6: dCDP <=> dCTP. ATP + dCDP <=> ADP + dCTP (R02326, EC 2.7.4.6). Catalysed by nucleoside-diphosphate kinase: ndk.
Step 7: New starting compound: UDP <=> dUDP. dUDP + Thioredoxin disulfide + H2O <=> Thioredoxin + UDP (R02018, EC 1.17.4.1). Catalysed by ribonucleoside-diphosphate reductase alpha chain: nrdE; ribonucleoside-diphosphate reductase beta chain: nrdF.
Step 8: dUDP <=> dUTP. ATP + dUDP <=> ADP + dUTP (R02331, EC 2.7.4.6). Catalysed by nucleoside-diphosphate kinase: ndk.

[Reaction sequence 2]
Step 1: UDP <=> dUDP. Reaction R02018 (nrdE, nrdF), as in step 7 of reaction sequence 1.
Step 2: dUDP <=> dUTP. Reaction R02331 (ndk), as in step 8 of reaction sequence 1.
Step 3: dUTP => dUMP. dUTP + H2O <=> dUMP + Diphosphate (R02100, EC 3.6.1.23). Catalysed by dUTP diphosphatase: dut (OG579_01420).
Step 4: dUMP => dTMP. dUMP + 5,10-Methylenetetrahydrofolate <=> Dihydrofolate + dTMP (R02101, EC 2.1.1.45). Catalysed by thymidylate synthase: OG579_01070. Alternatively: 5,10-Methylenetetrahydrofolate + dUMP + NADPH + H+ <=> Tetrahydrofolate + dTMP + NADP+ (R06613, EC 2.1.1.148). Catalysed by thymidylate synthase (FAD): thyX (OG579_01085).
Step 5: dTMP => dTDP. ATP + dTMP <=> ADP + dTDP (R02094, EC 2.7.4.9). Catalysed by dTMP kinase: OG579_06990.
Step 6: dTDP <=> dTTP. ATP + dTDP <=> ADP + dTTP (R02093, EC 2.7.4.6). Catalysed by nucleoside-diphosphate kinase: ndk.

[Reaction sequence 3]
Step 1: IMP => Xanthosine 5'-phosphate. IMP + NAD+ + H2O <=> Xanthosine 5'-phosphate + NADH + H+ (R01130, EC 1.1.1.205). Catalysed by IMP dehydrogenase: guaB (OG579_20990), OG579_20995.
Step 2: Xanthosine 5'-phosphate => GMP. ATP + Xanthosine 5'-phosphate + Ammonia <=> AMP + Diphosphate + GMP (R01230, EC 6.3.5.2). Catalysed by GMP synthase (glutamine-hydrolysing): guaA (OG579_21005). Alternatively: ATP + Xanthosine 5'-phosphate + L-Glutamine + H2O <=> AMP + Diphosphate + GMP + L-Glutamate (R01231, EC 6.3.5.2). Catalysed by GMP synthase (glutamine-hydrolysing): guaA.
Step 3: GMP <=> GDP. ATP + GMP <=> ADP + GDP (R00332, EC 2.7.4.8). Catalysed by guanylate kinase: gmk (OG579_01850).
Step 4: GDP <=> GTP. ATP + GDP <=> ADP + GTP (R00330, EC 2.7.4.6). Catalysed by nucleoside-diphosphate kinase: ndk.

[Reaction sequence 4]
Step 1: UMP <=> UDP. ATP + UMP <=> ADP + UDP (R00158, EC 2.7.4.22). Catalysed by uridylate kinase: pyrH (OG579_00745).
Step 2: UDP <=> UTP. ATP + UDP <=> ADP + UTP (R00156, EC 2.7.4.6). Catalysed by nucleoside-diphosphate kinase: ndk.
Step 3: UTP => CTP. ATP + UTP + Ammonia <=> ADP + Orthophosphate + CTP (R00571, EC 6.3.4.2). Catalysed by CTP synthase: OG579_03490. Alternatively: ATP + UTP + L-Glutamine + H2O <=> ADP + Orthophosphate + CTP + L-Glutamate (R00573, EC 6.3.4.2). Catalysed by CTP synthase: OG579_03490.
Step 4: CTP <=> CDP. ATP + CDP <=> ADP + CTP (R00570, EC 2.7.4.6). Catalysed by nucleoside-diphosphate kinase: ndk.

[Reaction sequence 5]
Step 1: IMP => N6-(1,2-Dicarboxyethyl)-AMP. GTP + IMP + L-Aspartate <=> GDP + Orthophosphate + N6-(1,2-Dicarboxyethyl)-AMP (R01135, EC 6.3.4.4). Catalysed by adenylosuccinate synthase: OG579_09790.
Step 2: N6-(1,2-Dicarboxyethyl)-AMP => AMP. N6-(1,2-Dicarboxyethyl)-AMP <=> Fumarate + AMP (R01083, EC 4.3.2.2). Catalysed by adenylosuccinate lyase: purB (OG579_17310).
Step 3: AMP <=> ADP. ATP + AMP <=> 2 ADP (R00127, EC 2.7.4.3). Catalysed by adenylate kinase: OG579_07125.
Step 4: ADP <=> ATP. ATP + NDP <=> ADP + Nucleoside triphosphate (R00331, EC 2.7.4.6). Catalysed by nucleoside-diphosphate kinase: ndk.

[Reaction sequence 6 (genes listed for only part of it)]
Step 1: AMP => IMP. Reaction R00181. No gene is listed for this step.
Step 2: IMP => Inosine. IMP + H2O <=> Inosine + Orthophosphate (R01126, EC 3.1.3.5). Catalysed by 5'/3'-nucleotidase: surE (OG579_11055).
Step 3: From the substrate of step 1: AMP => Adenosine. AMP + H2O <=> Adenosine + Orthophosphate (R00183, EC 3.1.3.5). Catalysed by 5'/3'-nucleotidase: surE.
Step 4: Adenosine => Inosine. Adenosine + H2O <=> Inosine + Ammonia (R01560, EC 3.5.4.4). Catalysed by adenosine deaminase: OG579_21275; purine-nucleoside/S-methyl-5'-thioadenosine phosphorylase / adenosine deaminase: pgeF (OG579_04250).
Step 5: Inosine <=> Hypoxanthine. Inosine + Orthophosphate <=> Hypoxanthine + alpha-D-Ribose 1-phosphate (R01863, EC 2.4.2.1). Catalysed by purine-nucleoside phosphorylase: OG579_21310; purine-nucleoside/S-methyl-5'-thioadenosine phosphorylase / adenosine deaminase: pgeF.
Step 6: Hypoxanthine => Xanthine. Reaction R01768 or R01769. No gene is listed for this step.
Step 7: Xanthine => Urate. Reaction R02103 or R02107. No gene is listed for this step.

[Reaction sequence 7 (genes listed for only part of it)]
Step 1: GMP => Guanosine. GMP + H2O <=> Guanosine + Orthophosphate (R01227, EC 3.1.3.5). Catalysed by 5'/3'-nucleotidase: surE.
Step 2: Guanosine <=> Guanine. Guanosine + Orthophosphate <=> Guanine + alpha-D-Ribose 1-phosphate (R02147, EC 2.4.2.1). Catalysed by purine-nucleoside phosphorylase: OG579_21310; purine-nucleoside/S-methyl-5'-thioadenosine phosphorylase / adenosine deaminase: pgeF.
Step 3: Guanine => Xanthine. Guanine + H2O <=> Xanthine + Ammonia (R01676, EC 3.5.4.3). Catalysed by guanine deaminase: OG579_10410.
Step 4: Xanthine => Urate. Reaction R02103 or R02107. No gene is listed for this step.

[Further reactions]
* Adenine <=> AMP. AMP + Diphosphate <=> Adenine + 5-Phospho-alpha-D-ribose 1-diphosphate (R00190, EC 2.4.2.7). Catalysed by adenine phosphoribosyltransferase: OG579_01680.
* Hypoxanthine => IMP. IMP + Diphosphate <=> Hypoxanthine + 5-Phospho-alpha-D-ribose 1-diphosphate (R01132, EC 2.4.2.8). Catalysed by hypoxanthine phosphoribosyltransferase: hpt (OG579_09585).
* GMP => IMP. IMP + Ammonia + NADP+ <=> GMP + NADPH + H+ (R01134, EC 1.7.1.7). Catalysed by GMP reductase: OG579_03160.
* dGTP => Deoxyguanosine. dGTP + H2O <=> Deoxyguanosine + Triphosphate (R01856, EC 3.1.5.1). Catalysed by dGTPase: OG579_04980.
* dGMP => Deoxyguanosine. dGMP + H2O <=> Deoxyguanosine + Orthophosphate (R01968, EC 3.1.3.5). Catalysed by 5'/3'-nucleotidase: surE.
* Deoxyguanosine <=> Guanine. Deoxyguanosine + Orthophosphate <=> Guanine + 2-Deoxy-D-ribose 1-phosphate (R01969, EC 2.4.2.1). Catalysed by purine-nucleoside phosphorylase: OG579_21310.
* Guanine => GMP. GMP + Diphosphate <=> Guanine + 5-Phospho-alpha-D-ribose 1-diphosphate (R01229, EC 2.4.2.8). Catalysed by hypoxanthine phosphoribosyltransferase: hpt.
* dGMP <=> dGDP. ATP + dGMP <=> ADP + dGDP (R02090, EC 2.7.4.8). Catalysed by guanylate kinase: gmk.
* Uracil => UMP. UMP + Diphosphate <=> Uracil + 5-Phospho-alpha-D-ribose 1-diphosphate (R00966, EC 2.4.2.9). Catalysed by uracil phosphoribosyltransferase: upp (OG579_21295); pyrimidine operon attenuation protein / uracil phosphoribosyltransferase: pyrR (OG579_01810).
* UMP => Uridine. UMP + H2O <=> Uridine + Orthophosphate (R00963, EC 3.1.3.5). Catalysed by 5'/3'-nucleotidase: surE.
* CMP => Cytidine. CMP + H2O <=> Cytidine + Orthophosphate (R00511, EC 3.1.3.5). Catalysed by 5'/3'-nucleotidase: surE.
* CMP <=> CDP. ATP + CMP <=> ADP + CDP (R00512, EC 2.7.4.25). Catalysed by CMP/dCMP kinase: cmk (OG579_03455).
* Cytidine => Uridine. Cytidine + H2O <=> Uridine + Ammonia (R01878, EC 3.5.4.5). Catalysed by cytidine deaminase: OG579_21265.
* dUMP => dUDP. ATP + dUMP <=> ADP + dUDP (R02098, EC 2.7.4.9). Catalysed by dTMP kinase: OG579_06990.
* dUMP => Deoxyuridine. dUMP + H2O <=> Deoxyuridine + Orthophosphate (R02102, EC 3.1.3.5). Catalysed by 5'/3'-nucleotidase: surE.
* dCMP => Deoxycytidine. dCMP + H2O <=> Deoxycytidine + Orthophosphate (R01664, EC 3.1.3.5). Catalysed by 5'/3'-nucleotidase: surE.
* dCMP <=> dCDP. ATP + dCMP <=> ADP + dCDP (R01665, EC 2.7.4.25). Catalysed by CMP/dCMP kinase: cmk.
* Deoxycytidine => Deoxyuridine. Deoxycytidine + H2O <=> Deoxyuridine + Ammonia (R02485, EC 3.5.4.5). Catalysed by cytidine deaminase: OG579_21265.
* dCTP => dUTP. dCTP + H2O <=> dUTP + Ammonia (R02325, EC 3.5.4.13). Catalysed by dCTP deaminase: dcd (OG579_10320).
* dTMP => Thymidine. dTMP + H2O <=> Thymidine + Orthophosphate (R01569, EC 3.1.3.5). Catalysed by 5'/3'-nucleotidase: surE.
* Thymidine <=> Thymine. Thymidine + Orthophosphate <=> Thymine + 2-Deoxy-D-ribose 1-phosphate (R01570, EC 2.4.2.4). Catalysed by thymidine phosphorylase: OG579_21270.
* dTTP => dTMP. dTTP + H2O <=> dTMP + Diphosphate (R11323, EC 3.6.1.-). Catalysed by nucleoside triphosphate pyrophosphatase: OG579_21500.
* Inosine => Hypoxanthine. Inosine + H2O <=> Hypoxanthine + D-Ribose (R01770, EC 3.2.2.1). Catalysed by purine nucleosidase: OG579_02260.
* Adenosine <=> AMP. ATP + Adenosine <=> ADP + AMP (R00185, EC 2.7.1.20). Catalysed by adenosine kinase: OG579_04535.
* Adenosine => Adenine. Adenosine + H2O <=> Adenine + D-Ribose (R01245, EC 3.2.2.1). Catalysed by purine nucleosidase: OG579_02260.
* Adenosine <=> Adenine. Adenosine + Orthophosphate <=> Adenine + alpha-D-Ribose 1-phosphate (R01561, EC 2.4.2.1). Catalysed by purine-nucleoside phosphorylase: OG579_21310; purine-nucleoside/S-methyl-5'-thioadenosine phosphorylase / adenosine deaminase: pgeF.
* Xanthine => Xanthosine 5'-phosphate. Xanthosine 5'-phosphate + Diphosphate <=> Xanthine + 5-Phospho-alpha-D-ribose 1-diphosphate (R02142, EC 2.4.2.8). Catalysed by hypoxanthine phosphoribosyltransferase: hpt.
* Xanthosine 5'-phosphate => Xanthosine. Xanthosine 5'-phosphate + H2O <=> Xanthosine + Orthophosphate (R02719, EC 3.1.3.5). Catalysed by 5'/3'-nucleotidase: surE.
* Xanthosine => Xanthine. Xanthosine + H2O <=> Xanthine + D-Ribose (R02143, EC 3.2.2.1). Catalysed by purine nucleosidase: OG579_02260.
* Xanthosine <=> Xanthine. Xanthosine + Orthophosphate <=> Xanthine + alpha-D-Ribose 1-phosphate (R02297, EC 2.4.2.1). Catalysed by purine-nucleoside phosphorylase: OG579_21310.
* UTP => UMP. UTP + H2O <=> UMP + Diphosphate (R00662, EC 3.6.1.-). Catalysed by nucleoside triphosphate pyrophosphatase: OG579_21500.
* CTP => CMP. CTP + H2O <=> CMP + Diphosphate (R00515, EC 3.6.1.-). Catalysed by nucleoside triphosphate pyrophosphatase: OG579_21500.
* Guanosine => Guanine. Guanosine + H2O <=> Guanine + D-Ribose (R01677, EC 3.2.2.1). Catalysed by purine nucleosidase: OG579_02260.
* XTP => Xanthosine 5'-phosphate. XTP + H2O <=> Xanthosine 5'-phosphate + Diphosphate (R02720, EC 3.6.1.66). Catalysed by XTP/dITP diphosphohydrolase: OG579_00130.
* dIDP <=> dITP. ATP + dIDP <=> ADP + dITP (R03530, EC 2.7.4.6). Catalysed by nucleoside-diphosphate kinase: ndk.
* dITP => 2'-Deoxyinosine 5'-phosphate. dITP + H2O <=> 2'-Deoxyinosine 5'-phosphate + Diphosphate (R03531, EC 3.6.1.66). Catalysed by XTP/dITP diphosphohydrolase: OG579_00130.
* 2'-Deoxyinosine 5'-phosphate => Deoxyinosine. 2'-Deoxyinosine 5'-phosphate + H2O <=> Deoxyinosine + Orthophosphate (R12958, EC 3.1.3.5). Catalysed by 5'/3'-nucleotidase: surE.
* Deoxyinosine <=> Hypoxanthine. Deoxyinosine + Orthophosphate <=> Hypoxanthine + 2-Deoxy-D-ribose 1-phosphate (R02748, EC 2.4.2.1). Catalysed by purine-nucleoside phosphorylase: OG579_21310.
* IDP <=> ITP. ATP + IDP <=> ADP + ITP (R00722, EC 2.7.4.6). Catalysed by nucleoside-diphosphate kinase: ndk.
* dAMP <=> dADP. ATP + dAMP <=> ADP + dADP (R01547, EC 2.7.4.3). Catalysed by adenylate kinase: OG579_07125.
* dAMP => Deoxyadenosine. dAMP + H2O <=> Deoxyadenosine + Orthophosphate (R02088, EC 3.1.3.5). Catalysed by 5'/3'-nucleotidase: surE.
* Deoxyadenosine => Deoxyinosine. Deoxyadenosine + H2O <=> Deoxyinosine + Ammonia (R02556, EC 3.5.4.4). Catalysed by adenosine deaminase: OG579_21275.
* Deoxyadenosine <=> Adenine. Deoxyadenosine + Orthophosphate <=> Adenine + 2-Deoxy-D-ribose 1-phosphate (R02557, EC 2.4.2.1). Catalysed by purine-nucleoside phosphorylase: OG579_21310.

This pathway is Nucleotide metabolism - Williamsia herbipolensis.
KEGG pathway whr01232
Class: Pathway map

[Modules complete in this genome]
* Adenine ribonucleotide biosynthesis, IMP => ADP,ATP (M00049)
* Guanine ribonucleotide biosynthesis, IMP => GDP,GTP (M00050)
* Pyrimidine ribonucleotide biosynthesis, UMP => UDP/UTP,CDP/CTP (M00052)
* Deoxyribonucleotide biosynthesis, ADP/GDP/CDP/UDP => dATP/dGTP/dCTP/dUTP (M00053)
* Pyrimidine deoxyribonucleotide biosynthesis, UDP => dTTP (M00938)
